odd iso-branched-chain fatty acid biosynthesis in an organism or community that the file does not name
Subsystem of BU (cumbof/muODE), a genome-scale metabolic model of an organism or community that the file does not name. It holds 87 reactions and 12 genes.

1. L-Leucine:2-oxoglutarate aminotransferase (rxn00806_c0), EC 2.6.1.42
   2-Oxoglutarate + L-Leucine <=> L-Glutamate + 4MOP  (cytosol)
   Genes: CP102263_1_272
   KEGG R01090; MetaNetX MNXR96229

2. L-Valine:2-oxoglutarate aminotransferase (rxn00903_c0), EC 2.6.1.42
   2-Oxoglutarate + L-Valine <=> L-Glutamate + 3-Methyl-2-oxobutanoate  (cytosol)
   Genes: CP102263_1_272
   KEGG R01214; MetaNetX MNXR96230

3. L-Isoleucine:2-oxoglutarate aminotransferase (rxn01575_c0), EC 2.6.1.42
   2-Oxoglutarate + L-Isoleucine <=> L-Glutamate + 3MOP  (cytosol)
   Genes: CP102263_1_272
   KEGG R02199; MetaNetX MNXR96228

4. Dodecanoyl-[acyl-carrier protein]:malonyl-CoA C-acyltransferase(decarboxylating, oxoacyl- and enoyl-reducing) (rxn05324_c0), EC 2.3.1.85, 2.3.1.86
   H+ + NADH + (2E)-Dodecenoyl-[acp] => NAD + Dodecanoyl-ACP  (cytosol)
   Genes: CP102263_1_461 or CP102263_1_597 or CP102263_1_758
   KEGG R04724; MetaNetX MNXR109080

5. dodecanoyl-[acyl-carrier-protein]:malonyl-[acyl-carrier-protein] C-acyltransferase (decarboxylating) (rxn05345_c0), EC 2.3.1.85, 2.3.1.86
   H+ + Dodecanoyl-ACP + Malonyl-acyl-carrierprotein- => CO2 + 3-oxotetradecanoyl-acp + ACP  (cytosol)
   Genes: CP102263_1_1117 or CP102263_1_3416 or CP102263_1_368 or CP102263_1_461 or CP102263_1_597 or CP102263_1_758
   KEGG R04726; MetaNetX MNXR109082

6. (3R)-3-Hydroxytetradecanoyl-[acyl-carrier-protein]:NADP+ oxidoreductase (rxn05342_c0), EC 2.3.1.85, 2.3.1.86
   NADP + HMA <=> H+ + NADPH + 3-oxotetradecanoyl-acp  (cytosol)
   Genes: CP102263_1_1334 or CP102263_1_461 or CP102263_1_597 or CP102263_1_758
   KEGG R04566; MetaNetX MNXR94944

7. Dodecanoyl-[acyl-carrier-protein] hydrolase (rxn06556_c0), EC 3.1.2.21
   H2O + Dodecanoyl-ACP => H+ + ACP + ddca  (cytosol)
   Genes: CP102263_1_1448 or CP102263_1_3576
   KEGG R04014; MetaNetX MNXR108591

8. (3R)-3-Hydroxybutanoyl-[acyl-carrier-protein] hydro-lyase (rxn05329_c0), EC 4.2.1.59
   (R)-3-Hydroxybutanoyl-[acyl-carrier protein] => H2O + But-2-enoyl-[acyl-carrier protein]  (cytosol)
   Genes: CP102263_1_1678
   KEGG R04428; MetaNetX MNXR94886

9. Butyryl-[acyl-carrier protein]:malonyl-CoA C-acyltransferase(decarboxylating, oxoacyl- and enoyl-reducing) (rxn05322_c0), EC 2.3.1.85, 2.3.1.86
   H+ + NADH + But-2-enoyl-[acyl-carrier protein] => NAD + Butyryl-ACP  (cytosol)
   Genes: CP102263_1_461 or CP102263_1_597 or CP102263_1_758
   KEGG R04429; MetaNetX MNXR108883

10. butyryl-[acyl-carrier protein]:malonyl-[acyl-carrier-protein] C-acyltransferase (decarboxylating) (rxn05346_c0), EC 2.3.1.85, 2.3.1.86
   H+ + Butyryl-ACP + Malonyl-acyl-carrierprotein- => CO2 + 3-Oxohexanoyl-[acp] + ACP  (cytosol)
   Genes: CP102263_1_1117 or CP102263_1_3416 or CP102263_1_368 or CP102263_1_461 or CP102263_1_597 or CP102263_1_758
   KEGG R04952; MetaNetX MNXR109245

11. (3R)-3-Hydroxyhexanoyl-[acyl-carrier-protein]:NADP+ oxidoreductase (rxn05337_c0), EC 2.3.1.85, 2.3.1.86
   NADP + D-3-Hydroxyhexanoyl-[acp] <=> H+ + NADPH + 3-Oxohexanoyl-[acp]  (cytosol)
   Genes: CP102263_1_1334 or CP102263_1_461 or CP102263_1_597 or CP102263_1_758
   KEGG R04953; MetaNetX MNXR94952

12. Butyryl-[acyl-carrier protein]:malonyl-CoA C-acyltransferase(decarboxylating, oxoacyl- and enoyl-reducing and thioester-hydrolysing) (rxn05353_c0), EC 1.3.1.10, 1.3.1.104, 1.3.1.39
   H+ + NADPH + But-2-enoyl-[acyl-carrier protein] => NADP + Butyryl-ACP  (cytosol)
   Genes: CP102263_1_3252
   KEGG R04430; MetaNetX MNXR108884

13. 3-hydroxyacyl-[acyl-carrier-protein] dehydratase (n-C4:0) (rxn07981_c0), EC 4.2.1.59
   (R)-3-Hydroxyacyl-[acyl-carrier protein] <=> H2O + But-2-enoyl-[acyl-carrier protein]  (cytosol)
   Genes: CP102263_1_1678

14. (3R)-3-Hydroxybutanoyl-[acyl-carrier-protein] hydro-lyase (rxn05330_c0), EC 2.3.1.85, 2.3.1.86
   D-3-Hydroxyhexanoyl-[acp] <=> H2O + (2E)-Hexenoyl-[acp]  (cytosol)
   Genes: CP102263_1_1678 or CP102263_1_461 or CP102263_1_597 or CP102263_1_758
   KEGG R04954; MetaNetX MNXR94887

15. Hexanoyl-[acyl-carrier protein]:malonyl-CoA C-acyltransferase(decarboxylating, oxoacyl- and enoyl-reducing) (rxn05326_c0), EC 2.3.1.85, 2.3.1.86
   H+ + NADH + (2E)-Hexenoyl-[acp] => NAD + Hexanoyl-ACP  (cytosol)
   Genes: CP102263_1_461 or CP102263_1_597 or CP102263_1_758
   KEGG R04955; MetaNetX MNXR109246

16. hexanoyl-[acyl-carrier protein]:malonyl-[acyl-carrier-protein] C-acyltransferase (decarboxylating) (rxn05350_c0), EC 2.3.1.85, 2.3.1.86
   H+ + Hexanoyl-ACP + Malonyl-acyl-carrierprotein- => CO2 + 3-oxooctanoyl-acp + ACP  (cytosol)
   Genes: CP102263_1_1117 or CP102263_1_3416 or CP102263_1_368 or CP102263_1_461 or CP102263_1_597 or CP102263_1_758
   KEGG R04957; MetaNetX MNXR109248

17. (3R)-3-Hydroxyoctanoyl-[acyl-carrier-protein]:NADP+ oxidoreductase (rxn05341_c0), EC 2.3.1.85, 2.3.1.86
   NADP + (R)-3-Hydroxyoctanoyl-[acyl-carrier protein] <=> H+ + NADPH + 3-oxooctanoyl-acp  (cytosol)
   Genes: CP102263_1_1334 or CP102263_1_461 or CP102263_1_597 or CP102263_1_758
   KEGG R04536; MetaNetX MNXR94953

18. Hexanoyl-[acyl-carrier protein]:oxoacyl- and enoyl-reducing and thioester-hydrolysing) (rxn05357_c0), EC 2.3.1.85, 2.3.1.86
   H+ + NADPH + (2E)-Hexenoyl-[acp] => NADP + Hexanoyl-ACP  (cytosol)
   Genes: CP102263_1_3252 or CP102263_1_461 or CP102263_1_597 or CP102263_1_758
   KEGG R04956; MetaNetX MNXR109247

19. (3R)-3-Hydroxypalmitoyl-[acyl-carrier-protein] hydro-lyase (rxn05332_c0), EC 2.3.1.85, 2.3.1.86
   R-3-hydroxypalmitoyl-acyl-carrierprotein- <=> H2O + (2E)-Hexadecenoyl-[acp]  (cytosol)
   Genes: CP102263_1_1678 or CP102263_1_461 or CP102263_1_597 or CP102263_1_758
   KEGG R04544; MetaNetX MNXR94881

20. Hexadecanoyl-[acyl-carrier protein]:malonyl-CoA C-acyltransferase(decarboxylating, oxoacyl- and enoyl-reducing) (rxn05328_c0), EC 2.3.1.85, 2.3.1.86
   H+ + NADH + (2E)-Hexadecenoyl-[acp] => NAD + hexadecanoyl-acp  (cytosol)
   Genes: CP102263_1_461 or CP102263_1_597 or CP102263_1_758
   KEGG R04969; MetaNetX MNXR109258

21. Hexadecanoyl-[acyl-carrier protein:malonyl-CoA C-acyltransferase(decarboxylating, oxoacyl- and enoyl-reducing and thioester-hydrolysing) (rxn05354_c0), EC 2.3.1.85, 2.3.1.86
   H+ + NADPH + (2E)-Hexadecenoyl-[acp] => NADP + hexadecanoyl-acp  (cytosol)
   Genes: CP102263_1_3252 or CP102263_1_461 or CP102263_1_597 or CP102263_1_758
   KEGG R04970; MetaNetX MNXR109259

22. trans hexadecenoyl-[acp] reductase (rxn08392_c0), EC 1.3.1.9
   H+ + NADH + (2E)-Hexadecenoyl-[acp] => NAD + Palmitoyl-ACP  (cytosol)

23. trans hexadecenoyl-[acp] reductase (NADPH, B-specific) (rxn08393_c0), EC 1.3.1.10, 1.3.1.104, 1.3.1.39
   H+ + NADPH + (2E)-Hexadecenoyl-[acp] <=> NADP + Palmitoyl-ACP  (cytosol)
   Genes: CP102263_1_3252

24. (3R)-3-Hydroxybutanoyl-[acyl-carrier-protein] hydro-lyase (rxn05334_c0), EC 2.3.1.85, 2.3.1.86
   (R)-3-Hydroxyoctanoyl-[acyl-carrier protein] => H2O + (2E)-Octenoyl-[acp]  (cytosol)
   Genes: CP102263_1_1678 or CP102263_1_461 or CP102263_1_597 or CP102263_1_758
   KEGG R04537; MetaNetX MNXR94888

25. Octanoyl-[acyl-carrier protein]:malonyl-CoA C-acyltransferase(decarboxylating, oxoacyl- and enoyl-reducing) (rxn05325_c0), EC 2.3.1.85, 2.3.1.86
   H+ + NADH + (2E)-Octenoyl-[acp] => NAD + Octanoyl-ACP  (cytosol)
   Genes: CP102263_1_461 or CP102263_1_597 or CP102263_1_758
   KEGG R04958; MetaNetX MNXR109249

26. Octanoyl-[acyl-carrier protein]:malonyl-[acyl-carrier-protein] C-acyltransferase (decarboxylating) (rxn05343_c0), EC 2.3.1.85, 2.3.1.86
   H+ + Octanoyl-ACP + Malonyl-acyl-carrierprotein- => CO2 + 3-oxodecanoyl-acp + ACP  (cytosol)
   Genes: CP102263_1_1117 or CP102263_1_3416 or CP102263_1_368 or CP102263_1_461 or CP102263_1_597 or CP102263_1_758
   KEGG R04960; MetaNetX MNXR109251

27. (3R)-3-Hydroxydecanoyl-[acyl-carrier-protein]:NADP+ oxidoreductase (rxn05338_c0), EC 2.3.1.85, 2.3.1.86
   H+ + NADPH + 3-oxodecanoyl-acp => NADP + (R)-3-Hydroxydecanoyl-[acyl-carrier protein]  (cytosol)
   Genes: CP102263_1_1334 or CP102263_1_461 or CP102263_1_597 or CP102263_1_758
   KEGG R04534; MetaNetX MNXR94941

28. (3R)-3-Hydroxybutanoyl-[acyl-carrier-protein] hydro-lyase (rxn05333_c0), EC 2.3.1.85, 2.3.1.86
   (R)-3-Hydroxydecanoyl-[acyl-carrier protein] <=> H2O + (2E)-Decenoyl-[acp]  (cytosol)
   Genes: CP102263_1_1678 or CP102263_1_461 or CP102263_1_597 or CP102263_1_758
   KEGG R04535; MetaNetX MNXR94876

29. Decanoyl-[acyl-carrier protein]:malonyl-CoA C-acyltransferase(decarboxylating, oxoacyl- and enoyl-reducing) (rxn05327_c0), EC 2.3.1.85, 2.3.1.86
   H+ + NADH + (2E)-Decenoyl-[acp] => NAD + Decanoyl-ACP  (cytosol)
   Genes: CP102263_1_461 or CP102263_1_597 or CP102263_1_758
   KEGG R04961; MetaNetX MNXR109252

30. Decanoyl-[acyl-carrier protein]:malonyl-[acyl-carrier-protein] C-acyltransferase (decarboxylating) (rxn05348_c0), EC 2.3.1.85, 2.3.1.86
   H+ + Decanoyl-ACP + Malonyl-acyl-carrierprotein- => CO2 + 3-oxododecanoyl-acp + ACP  (cytosol)
   Genes: CP102263_1_1117 or CP102263_1_3416 or CP102263_1_368 or CP102263_1_461 or CP102263_1_597 or CP102263_1_758
   KEGG R04963; MetaNetX MNXR109254

31. (3R)-3-Hydroxydodecanoyl-[acyl-carrier-protein]:NADP+ oxidoreductase (rxn05340_c0), EC 2.3.1.85, 2.3.1.86
   NADP + D-3-Hydroxydodecanoyl-[acp] <=> H+ + NADPH + 3-oxododecanoyl-acp  (cytosol)
   Genes: CP102263_1_1334 or CP102263_1_461 or CP102263_1_597 or CP102263_1_758
   KEGG R04964; MetaNetX MNXR94942

32. fatty-acyl-ACP hydrolase (rxn08433_c0), EC 3.1.2.14
   H2O + Decanoyl-ACP => H+ + ACP + Decanoate  (cytosol)
   KEGG R08158; MetaNetX MNXR111735

33. Decanoyl-[acyl-carrier protein]:malonyl-CoA C-acyltransferase(decarboxylating, oxoacyl- and enoyl-reducing and thioester-hydrolysing) (rxn05356_c0), EC 2.3.1.85, 2.3.1.86
   H+ + NADPH + (2E)-Decenoyl-[acp] => NADP + Decanoyl-ACP  (cytosol)
   Genes: CP102263_1_3252 or CP102263_1_461 or CP102263_1_597 or CP102263_1_758
   KEGG R04962; MetaNetX MNXR109253

34. fatty-acyl-ACP hydrolase (rxn08438_c0), EC 3.1.2.14
   H2O + Octanoyl-ACP => H+ + ACP + octanoate  (cytosol)
   KEGG R08157; MetaNetX MNXR111734

35. Octanoyl-[acyl-carrier protein]:malonyl-CoA C-acyltransferase(decarboxylating, oxoacyl- and enoyl-reducing and thioester-hydrolysing) (rxn05352_c0), EC 2.3.1.85, 2.3.1.86
   H+ + NADPH + (2E)-Octenoyl-[acp] => NADP + Octanoyl-ACP  (cytosol)
   Genes: CP102263_1_3252 or CP102263_1_461 or CP102263_1_597 or CP102263_1_758
   KEGG R04959; MetaNetX MNXR109250

36. (3R)-3-Hydroxypalmitoyl-[acyl-carrier-protein] hydro-lyase (rxn05335_c0), EC 2.3.1.85, 2.3.1.86
   HMA <=> H2O + (2E)-Tetradecenoyl-[acp]  (cytosol)
   Genes: CP102263_1_1678 or CP102263_1_461 or CP102263_1_597 or CP102263_1_758
   KEGG R04568; MetaNetX MNXR94879

37. Tetradecanoyl-[acyl-carrier protein]:malonyl-CoA C-acyltransferase(decarboxylating, oxoacyl- and enoyl-reducing) (rxn05323_c0), EC 2.3.1.85, 2.3.1.86
   H+ + NADH + (2E)-Tetradecenoyl-[acp] => NAD + Myristoyl-ACP  (cytosol)
   Genes: CP102263_1_461 or CP102263_1_597 or CP102263_1_758
   KEGG R04966; MetaNetX MNXR109255

38. Tetradecanoyl-[acyl-carrier protein]:malonyl-[acyl-carrier-protein] C-acyltransferase (decarboxylating) (rxn05344_c0), EC 2.3.1.85, 2.3.1.86
   H+ + Myristoyl-ACP + Malonyl-acyl-carrierprotein- => CO2 + 3-oxohexadecanoyl-acp + ACP  (cytosol)
   Genes: CP102263_1_1117 or CP102263_1_3416 or CP102263_1_368 or CP102263_1_461 or CP102263_1_597 or CP102263_1_758
   KEGG R04968; MetaNetX MNXR109257

39. (3R)-3-Hydroxypalmitoyl-[acyl-carrier-protein]:NADP+ oxidoreductase (rxn05336_c0), EC 2.3.1.85, 2.3.1.86
   NADP + R-3-hydroxypalmitoyl-acyl-carrierprotein- <=> H+ + NADPH + 3-oxohexadecanoyl-acp  (cytosol)
   Genes: CP102263_1_1334 or CP102263_1_461 or CP102263_1_597 or CP102263_1_758
   KEGG R04543; MetaNetX MNXR94946

40. fatty-acyl-ACP hydrolase (rxn08434_c0), EC 3.1.2.14
   H2O + Myristoyl-ACP => H+ + ACP + Myristic acid  (cytosol)
   KEGG R08159; MetaNetX MNXR111736

41. Tetradecanoyl-[acyl-carrier protein]:malonyl-CoA C-acyltransferase(decarboxylating, oxoacyl- and enoyl-reducing and thioester-hydrolysing) (rxn05351_c0), EC 2.3.1.85, 2.3.1.86
   H+ + NADPH + (2E)-Tetradecenoyl-[acp] => NADP + Myristoyl-ACP  (cytosol)
   Genes: CP102263_1_3252 or CP102263_1_461 or CP102263_1_597 or CP102263_1_758
   KEGG R04967; MetaNetX MNXR109256

42. (3R)-3-Hydroxybutanoyl-[acyl-carrier protein]:NADP+ oxidoreductase (rxn05339_c0), EC 2.3.1.85, 2.3.1.86
   NADP + (R)-3-Hydroxybutanoyl-[acyl-carrier protein] <=> H+ + NADPH + Acetoacetyl-ACP  (cytosol)
   Genes: CP102263_1_1334 or CP102263_1_461 or CP102263_1_597 or CP102263_1_758
   KEGG R04533; MetaNetX MNXR94951

43. Acyl-[acyl-carrier-protein]:malonyl-[acyl-carrier-protein] C-acyltransferase (decarboxylating) (rxn05347_c0), EC 2.3.1.85, 2.3.1.86
   H+ + Malonyl-acyl-carrierprotein- + Acetyl-ACP => CO2 + Acetoacetyl-ACP + ACP  (cytosol)
   Genes: CP102263_1_1117 or CP102263_1_3416 or CP102263_1_368 or CP102263_1_461 or CP102263_1_597 or CP102263_1_758
   KEGG R04355; MetaNetX MNXR100912

44. Dodecanoyl-[acyl-carrier protein]: malonyl-CoA C-acyltransferase(decarboxylating, oxoacyl- and enoyl-reducing and thioester-hydrolysing) (rxn05355_c0), EC 2.3.1.85, 2.3.1.86
   H+ + NADPH + (2E)-Dodecenoyl-[acp] => NADP + Dodecanoyl-ACP  (cytosol)
   Genes: CP102263_1_3252 or CP102263_1_461 or CP102263_1_597 or CP102263_1_758
   KEGG R04725; MetaNetX MNXR109081

45. 4-methyl-3-oxo-hexanoyl-ACP:NADP+ oxidoreductase (rxn05360_c0), EC 1.1.1.100
   H+ + NADPH + 4-methyl-3-oxo-hexanoyl-ACP <=> NADP + 4-methyl-3-hydroxy-hexanoyl-ACP  (cytosol)
   Genes: CP102263_1_1334

46. 6-methyl-3-oxo-octanoyl-ACP:NADP+ oxidoreductase (rxn05364_c0), EC 1.1.1.100
   H+ + NADPH + 6-methyl-3-oxo-octanoyl-ACP <=> NADP + 6-methyl-3-hydroxy-octanoyl-ACP  (cytosol)
   Genes: CP102263_1_1334

47. 8-methyl-3-oxo-decanoyl-ACP:NADP+ oxidoreductase (rxn05368_c0), EC 1.1.1.100
   H+ + NADPH + 8-methyl-3-oxo-decanoyl-ACP <=> NADP + 8-methyl-3-hydroxy-decanoyl-ACP  (cytosol)
   Genes: CP102263_1_1334

48. 10-methyl-3-oxo-dodecanoyl-ACP:NADP+ oxidoreductase (rxn05372_c0), EC 1.1.1.100
   H+ + NADPH + 10-methyl-3-oxo-dodecanoyl-ACP <=> NADP + 10-methyl-3-hydroxy-dodecanoyl-ACP  (cytosol)
   Genes: CP102263_1_1334

49. 12-methyl-3-oxo-tetra-decanoyl-ACP:NADP+ oxidoreductase (rxn05376_c0), EC 1.1.1.100
   H+ + NADPH + 12-methyl-3-oxo-tetra-decanoyl-ACP <=> NADP + 12-methyl-3-hydroxy-tetra-decanoyl-ACP  (cytosol)
   Genes: CP102263_1_1334

50. 14-methyl-3-oxo-hexa-decanoyl-ACP:NADP+ oxidoreductase (rxn05380_c0), EC 1.1.1.100
   H+ + NADPH + 14-methyl-3-oxo-hexa-decanoyl-ACP <=> NADP + 14-methyl-3-hydroxy-hexa-decanoyl-ACP  (cytosol)
   Genes: CP102263_1_1334

51. 5-methyl-3-oxo-hexanoyl-ACP:NADP+ oxidoreductase (rxn05385_c0), EC 1.1.1.100
   H+ + NADPH + 5-methyl-3-oxo-hexanoyl-ACP <=> NADP + 5-methyl-3-hydroxy-hexanoyl-ACP  (cytosol)
   Genes: CP102263_1_1334

52. 7-methyl-3-oxo-octanoyl-ACP:NADP+ oxidoreductase (rxn05389_c0), EC 1.1.1.100
   H+ + NADPH + 7-methyl-3-oxo-octanoyl-ACP <=> NADP + 7-methyl-3-hydroxy-octanoyl-ACP  (cytosol)
   Genes: CP102263_1_1334

53. 9-methyl-3-oxo-decanoyl-ACP:NADP+ oxidoreductase (rxn05393_c0), EC 1.1.1.100
   H+ + NADPH + 9-methyl-3-oxo-decanoyl-ACP <=> NADP + 9-methyl-3-hydroxy-decanoyl-ACP  (cytosol)
   Genes: CP102263_1_1334

54. 11-methyl-3-oxo-dodecanoyl-ACP:NADP+ oxidoreductase (rxn05397_c0), EC 1.1.1.100
   H+ + NADPH + 11-methyl-3-oxo-dodecanoyl-ACP <=> NADP + 11-methyl-3-hydroxy-dodecanoyl-ACP  (cytosol)
   Genes: CP102263_1_1334

55. 13-methyl-3-oxo-tetra-decanoyl-ACP:NADP+ oxidoreductase (rxn05401_c0), EC 1.1.1.100
   H+ + NADPH + 13-methyl-3-oxo-tetra-decanoyl-ACP <=> NADP + 13-methyl-3-hydroxy-tetra-decanoyl-ACP  (cytosol)
   Genes: CP102263_1_1334

56. 15-methyl-3-oxo-hexa-decanoyl-ACP:NADP+ oxidoreductase (rxn05405_c0), EC 1.1.1.100
   H+ + NADPH + 15-methyl-3-oxo-hexa-decanoyl-ACP <=> NADP + 15-methyl-3-hydroxy-hexa-decanoyl-ACP  (cytosol)
   Genes: CP102263_1_1334

57. 4-methyl-3-oxo-pentanoyl-ACP:NADP+ oxidoreductase (rxn05410_c0), EC 1.1.1.100
   H+ + NADPH + 4-methyl-3-oxo-pentanoyl-ACP <=> NADP + 4-methyl-3-hydroxy-pentanoyl-ACP  (cytosol)
   Genes: CP102263_1_1334

58. 6-methyl-3-oxo-heptanoyl-ACP:NADP+ oxidoreductase (rxn05414_c0), EC 1.1.1.100
   H+ + NADPH + 6-methyl-3-oxo-heptanoyl-ACP <=> NADP + 6-methyl-3-hydroxy-heptanoyl-ACP  (cytosol)
   Genes: CP102263_1_1334

59. 8-methyl-3-oxo-nonanoyl-ACP:NADP+ oxidoreductase (rxn05418_c0), EC 1.1.1.100
   H+ + NADPH + 8-methyl-3-oxo-nonanoyl-ACP <=> NADP + 8-methyl-3-hydroxy-nonanoyl-ACP  (cytosol)
   Genes: CP102263_1_1334

60. 10-methyl-3-oxo-undecanoyl-ACP:NADP+ oxidoreductase (rxn05422_c0), EC 1.1.1.100
   H+ + NADPH + 10-methyl-3-oxo-undecanoyl-ACP <=> NADP + 10-methyl-3-hydroxy-undecanoyl-ACP  (cytosol)
   Genes: CP102263_1_1334

61. 12-methyl-3-oxo-tridecanoyl-ACP:NADP+ oxidoreductase (rxn05426_c0), EC 1.1.1.100
   H+ + NADPH + 12-methyl-3-oxo-tridecanoyl-ACP <=> NADP + 12-methyl-3-hydroxy-tridecanoyl-ACP  (cytosol)
   Genes: CP102263_1_1334

62. 14-methyl-3-oxo-pentadecanoyl-ACP:NADP+ oxidoreductase (rxn05430_c0), EC 1.1.1.100
   H+ + NADPH + 14-methyl-3-oxo-pentadecanoyl-ACP <=> NADP + 14-methyl-3-hydroxy-pentadecanoyl-ACP  (cytosol)
   Genes: CP102263_1_1334

63. 3-Hydroxyoctodecanoyl-ACP:NADP+ oxidoreductase (rxn05461_c0), EC 1.1.1.100
   H+ + NADPH + 3-Oxooctodecanoyl-ACP <=> NADP + 3-Hydroxyoctodecanoyl-ACP  (cytosol)
   Genes: CP102263_1_1334

64. acyl-[acyl-carrier-protein]:NAD+ oxidoreductase (rxn05994_c0), EC 1.3.1.9
   H+ + NADH + trans-2,3-Dehydroacyl-[acyl-carrier protein] => NAD + Acyl-[acyl-carrier protein]  (cytosol)
   KEGG R01403; MetaNetX MNXR106970

65. Acyl-[acyl-carrier protein]:NADP+ oxidoreductase (A-specific) (rxn05995_c0), EC 1.3.1.10, 1.3.1.104, 1.3.1.39
   H+ + NADPH + trans-2,3-Dehydroacyl-[acyl-carrier protein] => NADP + Acyl-[acyl-carrier protein]  (cytosol)
   Genes: CP102263_1_3252
   KEGG R01404; MetaNetX MNXR106971

66. (3R)-3-Hydroxypalmitoyl-[acyl-carrier protein] hydro-lyase (rxn06698_c0), EC 4.2.1.59
   R-3-hydroxypalmitoyl-acyl-carrierprotein- <=> H2O + 2-Hexadecenoyl-[acyl-carrier protein]  (cytosol)
   Genes: CP102263_1_1678

67. rxn07579 (rxn07579_c0), EC 1.3.1.9
   H+ + NADH + (2E)-Octadecenoyl-[acp] => NAD + Stearoyl-[acyl-carrier protein]  (cytosol)
   KEGG R07765; MetaNetX MNXR111353

68. RXN-9548 (rxn34724_c0), EC 3.1.2.14
   H2O + Stearoyl-[acyl-carrier protein] => H+ + ACP + ocdca  (cytosol)

69. 3-oxoacyl-[acyl-carrier-protein] reductase (n-C12:1) (rxn07987_c0), EC 1.1.1.100
   H+ + NADPH + 3-oxo-cis-dodec-5-enoyl-[acyl-carrier protein] <=> NADP + (R)-3-hydroxy-cis-dodec-5-enoyl-[acyl-carrier protein]  (cytosol)
   Genes: CP102263_1_1334

70. 3-hydroxyacyl-[acyl-carrier-protein] dehydratase (n-C12:1) (rxn07976_c0), EC 4.2.1.59
   (R)-3-hydroxy-cis-dodec-5-enoyl-[acyl-carrier protein] => H2O + trans-3-cis-5-dodecenoyl-[acyl-carrier protein]  (cytosol)
   Genes: CP102263_1_1678

71. enoyl-[acyl-carrier-protein] reductase (NADH) (n-C12:1) (rxn08386_c0), EC 1.3.1.9
   H+ + NADH + trans-3-cis-5-dodecenoyl-[acyl-carrier protein] <=> NAD + cis-dodec-5-enoyl-[acyl-carrier protein]  (cytosol)

72. enoyl-[acyl-carrier-protein] reductase (NADPH) (n-C12:1) (rxn08387_c0), EC 1.3.1.10, 1.3.1.104, 1.3.1.39
   H+ + NADPH + trans-3-cis-5-dodecenoyl-[acyl-carrier protein] <=> NADP + cis-dodec-5-enoyl-[acyl-carrier protein]  (cytosol)
   Genes: CP102263_1_3252

73. 3-oxoacyl-[acyl-carrier-protein] reductase (n-C14:1) (rxn07989_c0), EC 1.1.1.100
   H+ + NADPH + 3-oxo-cis-myristol-7-eoyl-[acyl-carrier protein] <=> NADP + (R)-3-hydroxy-cis-myristol-7-eoyl-[acyl-carrier protein]  (cytosol)
   Genes: CP102263_1_1334

74. 3-hydroxyacyl-[acyl-carrier-protein] dehydratase (n-C14:1) (rxn07977_c0), EC 4.2.1.59
   (R)-3-hydroxy-cis-myristol-7-eoyl-[acyl-carrier protein] => H2O + trans-3-cis-7-myristoleoyl-[acyl-carrier protein]  (cytosol)
   Genes: CP102263_1_1678

75. enoyl-[acyl-carrier-protein] reductase (NADH) (n-C14:1) (rxn08390_c0), EC 1.3.1.9
   H+ + NADH + trans-3-cis-7-myristoleoyl-[acyl-carrier protein] <=> NAD + Tetradecenoyl-ACP  (cytosol)

76. enoyl-[acyl-carrier-protein] reductase (NADPH) (n-C14:1) (rxn08391_c0), EC 1.3.1.10, 1.3.1.104, 1.3.1.39
   H+ + NADPH + trans-3-cis-7-myristoleoyl-[acyl-carrier protein] <=> NADP + Tetradecenoyl-ACP  (cytosol)
   Genes: CP102263_1_3252

77. 3-oxoacyl-[acyl-carrier-protein] reductase (n-C16:1) (rxn07991_c0), EC 1.1.1.100
   H+ + NADPH + 3-oxo-cis-palm-9-eoyl-[acyl-carrier protein] <=> NADP + (R)-3-hydroxy-cis-palm-9-eoyl-[acyl-carrier protein]  (cytosol)
   Genes: CP102263_1_1334

78. 3-hydroxyacyl-[acyl-carrier-protein] dehydratase (n-C16:1) (rxn07978_c0), EC 4.2.1.59
   (R)-3-hydroxy-cis-palm-9-eoyl-[acyl-carrier protein] => H2O + trans-3-cis-9-palmitoleoyl-[acyl-carrier protein]  (cytosol)
   Genes: CP102263_1_1678

79. enoyl-[acyl-carrier-protein] reductase (NADH) (n-C16:1) (rxn08394_c0), EC 1.3.1.9
   H+ + NADH + trans-3-cis-9-palmitoleoyl-[acyl-carrier protein] <=> NAD + Hexadecenoyl-ACP  (cytosol)

80. enoyl-[acyl-carrier-protein] reductase (NADPH) (n-C16:1) (rxn08395_c0), EC 1.3.1.10, 1.3.1.104, 1.3.1.39
   H+ + NADPH + trans-3-cis-9-palmitoleoyl-[acyl-carrier protein] <=> NADP + Hexadecenoyl-ACP  (cytosol)
   Genes: CP102263_1_3252

81. 3-oxoacyl-[acyl-carrier-protein] reductase (n-C18:0) (rxn07992_c0), EC 1.1.1.100
   H+ + NADPH + 3-Oxooctadecanoyl-[acyl-carrier protein] <=> NADP + R-3-Hydroxyoctadecanoyl-acyl-carrierprotein-  (cytosol)
   Genes: CP102263_1_1334

82. 3-hydroxyacyl-[acyl-carrier-protein] dehydratase (n-C18:0) (rxn07979_c0), EC 4.2.1.59
   R-3-Hydroxyoctadecanoyl-acyl-carrierprotein- => H2O + trans-octadec-2-enoyl-[acyl-carrier protein]  (cytosol)
   Genes: CP102263_1_1678
   KEGG R07764; MetaNetX MNXR94883

83. 3-oxoacyl-[acyl-carrier-protein] reductase (n-C18:1) (rxn07993_c0), EC 1.1.1.100
   H+ + NADPH + 3-oxo-cis-vacc-11-enoyl-[acyl-carrier protein] <=> NADP + (R)-3-hydroxy-cis-vacc-11-enoyl-[acyl-carrier protein]  (cytosol)
   Genes: CP102263_1_1334

84. 3-hydroxyacyl-[acyl-carrier-protein] dehydratase (n-C18:1) (rxn07980_c0), EC 4.2.1.59
   (R)-3-hydroxy-cis-vacc-11-enoyl-[acyl-carrier protein] => H2O + trans-3-cis-11-vacceoyl-[acyl-carrier protein]  (cytosol)
   Genes: CP102263_1_1678

85. enoyl-[acyl-carrier-protein] reductase (NADH) (n-C18:1) (rxn08398_c0), EC 1.3.1.9
   H+ + NADH + trans-3-cis-11-vacceoyl-[acyl-carrier protein] <=> NAD + Octadecenoyl-ACP  (cytosol)

86. enoyl-[acyl-carrier-protein] reductase (NADPH) (n-C18:1) (rxn08399_c0), EC 1.3.1.10, 1.3.1.104, 1.3.1.39
   H+ + NADPH + trans-3-cis-11-vacceoyl-[acyl-carrier protein] <=> NADP + Octadecenoyl-ACP  (cytosol)
   Genes: CP102263_1_3252

87. fatty-acyl-ACP hydrolase (rxn09456_c0), EC 3.1.2.14
   H2O + Octadecanoyl-ACP => H+ + ACP + ocdca  (cytosol)

Genes: CP102263_1_272, CP102263_1_461, CP102263_1_597, CP102263_1_758, CP102263_1_1678, CP102263_1_1334, CP102263_1_1117, CP102263_1_3416, CP102263_1_368, CP102263_1_3252, CP102263_1_1448, CP102263_1_3576